# De Novo Triacylglycerol Biosynthesis TG(18:1(9Z)/18:3(9Z,12Z,15Z)/18:3(6Z,9Z,12Z)) (PW173164)

Organism: Rattus norvegicus
Category: Metabolic
Propagated by homology from PW023345

## Description
A triglyceride (TG, triacylglycerol, TAG, or triacylglyceride) is an ester derived from glycerol and three fatty acids. Triglycerides are the main constituents of body fat in humans and other animals, as well as vegetable fat. They are also present in the blood to enable the bidirectional transference of adipose fat and blood glucose from the liver, and are a major component of human skin oils. (Wikipedia) De novo biosynthesis of triglycerides is also known as the phosphatidic acid pathway, and it is mainly associated with the liver and adipose tissue. All membrane-localized enzymes are coloured dark green in the image. First, dihydroxyacetone phosphate (or glycerone phosphate) from glycolysis is used by the cytosolic enzyme glycerol-3-phosphate dehydrogenase [NAD(+)] to synthesize sn-glycerol 3-phosphate. Second, the mitochondrial outer membrane enzyme glycerol-3-phosphate acyltransferase esterifies an acyl-group to the sn-1 position of sn-glycerol 3-phosphate to form 1-acyl-sn-glycerol 3-phosphate (lysophosphatidic acid or LPA). The next three steps are localized to the endoplasmic reticulum membrane. The enzyme 1-acyl-sn-glycerol-3-phosphate acyltransferase converts LPA into phosphatidic acid (1,2-diacyl-sn-glycerol 3-phosphate) by esterifying an acyl-group to the sn-2 position of the glycerol backbone. Next, magnesium-dependent phosphatidate phosphatase catalyzes the conversion of phosphatidic acid into diacylglycerol. Last, the enzyme diacylglycerol O-acyltransferase synthesizes triacylglycerol from diacylglycerol and a fatty acyl-CoA.

## Reactions among these elements
1. Dihydroxyacetone phosphate + NADH => Glycerol 3-phosphate + NAD; catalysed by Glycerol-3-phosphate dehydrogenase [NAD(+)], cytoplasmic
2. Oleoyl-CoA + Glycerol 3-phosphate => Coenzyme A + LysoPA(18:1(9Z)/0:0); catalysed by Glycerol-3-phosphate acyltransferase (Gpat2), glycerol-3-phosphate acyltransferase
3. LysoPA(18:1(9Z)/0:0) + α-Linolenoyl-CoA => Coenzyme A + PA(18:1(9Z)/18:3(9Z,12Z,15Z)); catalysed by 1-Acyl-sn-glycerol-3-phosphate acyltransferase
4. PA(18:1(9Z)/18:3(9Z,12Z,15Z)) + Water => DG(18:1(9Z)/18:3(9Z,12Z,15Z)/0:0) + Phosphate; catalysed by Phosphatidate phosphatase
5. DG(18:1(9Z)/18:3(9Z,12Z,15Z)/0:0) + γ-Linolenoyl-CoA => TG(18:1(9Z)/18:3(9Z,12Z,15Z)/18:3(6Z,9Z,12Z)) + Coenzyme A; catalysed by Diacylglycerol O-acyltransferase

## Proteins
Glycerol-3-phosphate dehydrogenase [NAD(+)], cytoplasmic (Gpd1, Q5I0F4)

## Metabolites
Coenzyme A; DG(18:1(9Z)/18:3(9Z,12Z,15Z)/0:0); Dihydroxyacetone phosphate; Glycerol 3-phosphate; Hydrogen Ion; LysoPA(18:1(9Z)/0:0); NAD; NADH; Oleoyl-CoA; PA(18:1(9Z)/18:3(9Z,12Z,15Z)); Phosphate; TG(18:1(9Z)/18:3(9Z,12Z,15Z)/18:3(6Z,9Z,12Z)); Water; α-Linolenoyl-CoA; γ-Linolenoyl-CoA